Plasmodium vivax Sal-1_GCF_000002415.2.seed (wupeng1998/PEAR): Lysine biosynthesis
Organism: Plasmodium vivax
5 reactions.
The model file names no subsystems; reactions are grouped by the subsystem or pathway that their identifiers have in BiGG, VMH, KEGG or MetaCyc, so a group may be only a fragment of its pathway.

- L-2-Amino-6-oxopimelate -> H2O + H+ + tetrahydrodipicolinate in the cytosol. rxn03012 (EC 3.5.99.-), no gene assigned.
- UDP-N-acetylmuramoyl-L-alanyl-D-glutamate + ATP + meso-2,6-Diaminopimelate -> UDP-N-acetylmuramoyl-L-alanyl-D-gamma-glutamyl-meso-2-6-diaminopimelate + ADP + Phosphate + H+ in the cytosol. UDP-N-acetylmuramoyl-L-alanyl-D-glutamate:(L)-meso-2,6-diaminoheptanedioate gamma-ligase (ADP-forming) (EC 6.3.2.13), no gene assigned.
- ATP + Ala-Ala + UDP-N-acetylmuramoyl-L-alanyl-D-gamma-glutamyl-meso-2-6-diaminopimelate -> ADP + Phosphate + H+ + UDP-N-acetylmuramoyl-L-alanyl-D-glutamyl-6-carboxy-L-lysyl-D-alanyl- D-alanine in the cytosol. UDP-N-acetylmuramoyl-L-alanyl-D-glutamyl-meso-2,6-diaminoheptanedioate:D-alanyl-D-alanine ligase(ADP-forming) (EC 6.3.2.10, 6.3.2.15), no gene assigned.
- H+ + meso-2,6-Diaminopimelate -> CO2 + L-Lysine in the cytosol. meso-2,6-diaminoheptanedioate carboxy-lyase (L-lysine-forming) (EC 4.1.1.20), no gene assigned.
- NADPH + H+ + Dihydrodipicolinate -> NADP + tetrahydrodipicolinate in the cytosol. 2,3,4,5-Tetrahydrodipicolinate:NADP+ oxidoreductase (EC 1.3.1.26), no gene assigned.